A KEGG organism pathway
Organism: Methanosarcina barkeri 3 (Prokaryotes > Archaea > Methanobacteriota > Methanosarcina)
Projected from a reference pathway through KEGG orthologs, so not all of it need apply to this organism.

Reaction sequence 1:
1. D-Fructose 6-phosphate <=> D-arabino-Hex-3-ulose 6-phosphate. D-arabino-Hex-3-ulose 6-phosphate <=> D-Fructose 6-phosphate (R05339, EC 5.3.1.27). Catalysed by 6-phospho-3-hexuloisomerase: MSBR3_0600; 3-hexulose-6-phosphate synthase / 6-phospho-3-hexuloisomerase: MSBR3_3372.
2. D-arabino-Hex-3-ulose 6-phosphate <=> D-Ribulose 5-phosphate. D-Ribulose 5-phosphate + Formaldehyde <=> D-arabino-Hex-3-ulose 6-phosphate (R05338, EC 4.1.2.43). Catalysed by bifunctional enzyme Fae/Hps: MSBR3_2375; 3-hexulose-6-phosphate synthase / 6-phospho-3-hexuloisomerase: MSBR3_3372.
3. D-Ribulose 5-phosphate <=> D-Ribose 5-phosphate. D-Ribose 5-phosphate <=> D-Ribulose 5-phosphate (R01056, EC 5.3.1.6). Catalysed by ribose 5-phosphate isomerase A: MSBR3_0196.

Further reactions:
- D-Fructose 6-phosphate <=> alpha-D-Glucose 6-phosphate. alpha-D-Glucose 6-phosphate <=> D-Fructose 6-phosphate (R13199, EC 5.3.1.9). Catalysed by glucose-6-phosphate isomerase, archaeal: MSBR3_1758.
- alpha-D-Glucose 6-phosphate <=> beta-D-Glucose 6-phosphate (R02739, EC 5.3.1.9). Catalysed by glucose-6-phosphate isomerase, archaeal: MSBR3_1758.
- D-Fructose 1,6-bisphosphate <=> D-Glyceraldehyde 3-phosphate. D-Fructose 1,6-bisphosphate <=> Glycerone phosphate + D-Glyceraldehyde 3-phosphate (R01068, EC 4.1.2.13). Catalysed by fructose-bisphosphate aldolase / 6-deoxy-5-ketofructose 1-phosphate synthase: MSBR3_2683; fructose-bisphosphate aldolase / 2-amino-3,7-dideoxy-D-threo-hept-6-ulosonate synthase: MSBR3_2364, MSBR3_2087.
- D-Ribose 5-phosphate <=> 5-Phospho-alpha-D-ribose 1-diphosphate. ATP + D-Ribose 5-phosphate <=> AMP + 5-Phospho-alpha-D-ribose 1-diphosphate (R01049, EC 2.7.6.1). Catalysed by ribose-phosphate pyrophosphokinase: MSBR3_2879.
- D-Glyceraldehyde => D-Glycerate. D-Glyceraldehyde + H2O + Oxidized ferredoxin <=> D-Glycerate + H+ + Reduced ferredoxin (R08571, EC 1.2.7.5). Catalysed by aldehyde:ferredoxin oxidoreductase: MSBR3_3214.
- D-Fructose 1,6-bisphosphate => D-Fructose 6-phosphate. D-Fructose 1,6-bisphosphate + H2O <=> D-Fructose 6-phosphate + Orthophosphate (R00762, EC 3.1.3.11). Catalysed by fructose-1,6-bisphosphatase II: MSBR3_2550.
- D-Fructose 6-phosphate => D-Fructose 1,6-bisphosphate. ADP + D-Fructose 6-phosphate <=> AMP + D-Fructose 1,6-bisphosphate (R05805, EC 2.7.1.146). Catalysed by ADP-dependent phosphofructokinase/glucokinase: MSBR3_2515, MSBR3_2516.
- alpha-D-Glucose 6-phosphate <=> beta-D-Fructose 6-phosphate (R02740, EC 5.3.1.9). Catalysed by glucose-6-phosphate isomerase, archaeal: MSBR3_1758.
- alpha-D-Ribose 1-phosphate <=> D-Ribose 5-phosphate (R01057, EC 5.4.2.2). Catalysed by phosphomannomutase / phosphoglucomutase: MSBR3_2120.
- D-Ribose 1,5-bisphosphate <=> D-Ribulose 1,5-bisphosphate (R10555, EC 5.3.1.29). Catalysed by ribose 1,5-bisphosphate isomerase: MSBR3_2069.

Name of this pathway: Pentose phosphate pathway - Methanosarcina barkeri 3
KEGG pathway mbak00030
Class: Metabolism > Carbohydrate metabolism

Modules complete in this genome:
- PRPP biosynthesis, ribose-5P => PRPP (M00005)
- Pentose phosphate pathway, archaea, fructose-6P => ribose-5P (M00580)
- Pentose bisphosphate pathway (nucleoside degradation), archaea, nucleoside/NMP => 3-PGA/glycerone phosphate (M00968)
